iML1515 merged with rp_004_0005 (brsynth/dAMN-main-release): Membrane Lipid Metabolism
Organism: Escherichia coli str. K-12 substr. MG1655
80 reactions and 17 genes.
The model file names no subsystems; reactions are grouped by the subsystem or pathway that their identifiers have in BiGG, VMH, KEGG or MetaCyc, so a group may be only a fragment of its pathway.

reaction | equation | compartment | EC | gene rule | PMID
3-hydroxyacyl-CoA dehydratase (3-hydroxytetradecanoyl-CoA) | (S)-3-Hydroxytetradecanoyl-CoA → H2O + Trans-Tetradec-2-enoyl-CoA | cytosol | 4.2.1.17, 4.2.1.74 | fadJ or fadB | -
3-hydroxyacyl-CoA dehydratase (3-hydroxytetradecanoyl-CoA) | H2O + Trans-Tetradec-2-enoyl-CoA → (S)-3-Hydroxytetradecanoyl-CoA | cytosol | 4.2.1.17, 4.2.1.74 | - | -
3-hydroxyacyl-CoA dehydrogenase (3-oxotetradecanoyl-CoA) | (S)-3-Hydroxytetradecanoyl-CoA + NAD+ → 3-Oxotetradecanoyl-CoA + H+ + NADH | cytosol | 1.1.1.211, 1.1.1.35 | - | -
3-hydroxyacyl-CoA dehydrogenase (3-oxotetradecanoyl-CoA) | 3-Oxotetradecanoyl-CoA + H+ + NADH → (S)-3-Hydroxytetradecanoyl-CoA + NAD+ | cytosol | 1.1.1.35, 1.1.1.211 | fadB or fadJ | -
Acetyl-CoA C-acyltransferase (dodecanoyl-CoA) (r) | 3-Oxotetradecanoyl-CoA + CoA → Acetyl-CoA + Dodecanoyl-CoA (n-C12:0CoA) | cytosol | 2.3.1.16, 2.3.1.9 | - | -
Acetyl-CoA carboxylase | Acetyl-CoA + ATP + Bicarbonate → ADP + H+ + Malonyl CoA + Phosphate | cytosol | 6.4.1.2 | accD and accB and accC and accA | -
Malonyl-CoA-ACP transacylase | Acyl carrier protein + Malonyl CoA → CoA + Malonyl-[acyl-carrier protein] | cytosol | 2.3.1.85, 2.3.1.86, 2.3.1.0, 2.3.1.39, 2.3.1.- | acpP and fabD | -
Beta-ketoacyl-ACP synthase | Acetyl-ACP + H+ + Malonyl-[acyl-carrier protein] → Acyl carrier protein + Acetoacetyl-ACP + CO2 | cytosol | 2.3.1.180, 2.3.1.85, 2.3.1.86, 2.3.1.179, 2.3.1.-, 2.3.1.41 | fabB or fabF | -
Acetyl-CoA ACP transacylase | Acyl carrier protein + Acetyl-CoA → Acetyl-ACP + CoA | cytosol | 2.3.1.180, 2.3.1.85, 2.3.1.86, 2.3.1.179, 2.3.1.-, 2.3.1.38, 2.3.1.41 | acpP and fabH | -
Acetyl-CoA ACP transacylase | Acetyl-ACP + CoA → Acyl carrier protein + Acetyl-CoA | cytosol | 2.3.1.-, 2.3.1.179, 2.3.1.180 | - | -
Acetyl-CoA C-acyltransferase (tetradecanoyl-CoA) (r) | Acetyl-CoA + Tetradecanoyl-CoA (n-C14:0CoA) → 3-Oxohexadecanoyl-CoA + CoA | cytosol | 2.3.1.9, 2.3.1.16, 2.3.1.155 | fadI or fadA | -
3-hydroxyacyl-CoA dehydrogenase (3-oxohexadecanoyl-CoA) | 3-Oxohexadecanoyl-CoA + H+ + NADH → (S)-3-Hydroxyhexadecanoyl-CoA + NAD+ | cytosol | 1.1.1.35, 1.1.1.211 | fadJ or fadB | -
3-hydroxyacyl-CoA dehydratase (3-hydroxyhexadecanoyl-CoA) | (S)-3-Hydroxyhexadecanoyl-CoA → H2O + Trans-Hexadec-2-enoyl-CoA | cytosol | 4.2.1.17, 4.2.1.74 | fadJ or fadB | -
3-hydroxyacyl-CoA dehydratase (3-hydroxyhexadecanoyl-CoA) | H2O + Trans-Hexadec-2-enoyl-CoA → (S)-3-Hydroxyhexadecanoyl-CoA | cytosol | 4.2.1.17, 4.2.1.74 | - | -
3-hydroxyacyl-CoA dehydrogenase (3-oxohexadecanoyl-CoA) | (S)-3-Hydroxyhexadecanoyl-CoA + NAD+ → 3-Oxohexadecanoyl-CoA + H+ + NADH | cytosol | 1.1.1.211, 1.1.1.35 | - | -
Acetyl-CoA C-acyltransferase (tetradecanoyl-CoA) (r) | 3-Oxohexadecanoyl-CoA + CoA → Acetyl-CoA + Tetradecanoyl-CoA (n-C14:0CoA) | cytosol | 2.3.1.155, 2.3.1.16, 2.3.1.9 | - | -
Acetyl-CoA C-acyltransferase (butanoyl-CoA) (r) | Acetyl-CoA + Butanoyl-CoA → 3-Oxohexanoyl-CoA + CoA | cytosol | 2.3.1.9, 2.3.1.16 | fadI or fadA | -
3-hydroxyacyl-CoA dehydrogenase (3-oxohexanoyl-CoA) | 3-Oxohexanoyl-CoA + H+ + NADH → (S)-3-Hydroxyhexanoyl-CoA + NAD+ | cytosol | 1.1.1.35, 1.1.1.211 | fadB or fadJ | -
3-hydroxyacyl-CoA dehydratase (3-hydroxyhexanoyl-CoA) | (S)-3-Hydroxyhexanoyl-CoA → H2O + Trans-Hex-2-enoyl-CoA | cytosol | 4.2.1.17, 4.2.1.74 | fadJ or fadB | -
3-hydroxyacyl-CoA dehydratase (3-hydroxyhexanoyl-CoA) | H2O + Trans-Hex-2-enoyl-CoA → (S)-3-Hydroxyhexanoyl-CoA | cytosol | 4.2.1.17, 4.2.1.74 | - | -
3-hydroxyacyl-CoA dehydrogenase (3-oxohexanoyl-CoA) | (S)-3-Hydroxyhexanoyl-CoA + NAD+ → 3-Oxohexanoyl-CoA + H+ + NADH | cytosol | 1.1.1.211, 1.1.1.35 | - | -
Acetyl-CoA C-acyltransferase (butanoyl-CoA) (r) | 3-Oxohexanoyl-CoA + CoA → Acetyl-CoA + Butanoyl-CoA | cytosol | 2.3.1.16, 2.3.1.9 | - | -
Acetyl-CoA C-acyltransferase (hexanoyl-CoA) (r) | Acetyl-CoA + Hexanoyl-CoA (n-C6:0CoA) → 3-Oxooctanoyl-CoA + CoA | cytosol | 2.3.1.9 | fadI or fadA | -
3-hydroxyacyl-CoA dehydrogenase (3-oxooctanoyl-CoA) | 3-Oxooctanoyl-CoA + H+ + NADH → (S)-3-Hydroxyoctanoyl-CoA + NAD+ | cytosol | 1.1.1.35, 1.1.1.211 | fadB or fadJ | -
3-hydroxyacyl-CoA dehydratase (3-hydroxyoctanoyl-CoA) | (S)-3-Hydroxyoctanoyl-CoA → H2O + Trans-Oct-2-enoyl-CoA | cytosol | 4.2.1.17, 4.2.1.74 | fadJ or fadB | -
3-hydroxyacyl-CoA dehydratase (3-hydroxyoctanoyl-CoA) | H2O + Trans-Oct-2-enoyl-CoA → (S)-3-Hydroxyoctanoyl-CoA | cytosol | 4.2.1.17, 4.2.1.74 | - | -
3-hydroxyacyl-CoA dehydrogenase (3-oxooctanoyl-CoA) | (S)-3-Hydroxyoctanoyl-CoA + NAD+ → 3-Oxooctanoyl-CoA + H+ + NADH | cytosol | 1.1.1.211, 1.1.1.35 | - | -
Acetyl-CoA C-acyltransferase (hexanoyl-CoA) (r) | 3-Oxooctanoyl-CoA + CoA → Acetyl-CoA + Hexanoyl-CoA (n-C6:0CoA) | cytosol | 2.3.1.9 | - | -
Acetyl-CoA C-acyltransferase (octanoyl-CoA) (r) | Acetyl-CoA + Octanoyl-CoA (n-C8:0CoA) → 3-Oxodecanoyl-CoA + CoA | cytosol | 2.3.1.9, 2.3.1.16 | fadI or fadA | -
3-hydroxyacyl-CoA dehydrogenase (3-oxodecanoyl-CoA) | 3-Oxodecanoyl-CoA + H+ + NADH → (S)-3-Hydroxydecanoyl-CoA + NAD+ | cytosol | 1.1.1.35, 1.1.1.211 | fadB or fadJ | -
3-hydroxyacyl-CoA dehydratase (3-hydroxydecanoyl-CoA) | (S)-3-Hydroxydecanoyl-CoA → Trans-Dec-2-enoyl-CoA + H2O | cytosol | 4.2.1.17, 4.2.1.74 | fadJ or fadB | -
3-hydroxyacyl-CoA dehydratase (3-hydroxydecanoyl-CoA) | Trans-Dec-2-enoyl-CoA + H2O → (S)-3-Hydroxydecanoyl-CoA | cytosol | 4.2.1.17, 4.2.1.74 | - | -
3-hydroxyacyl-CoA dehydrogenase (3-oxodecanoyl-CoA) | (S)-3-Hydroxydecanoyl-CoA + NAD+ → 3-Oxodecanoyl-CoA + H+ + NADH | cytosol | 1.1.1.211, 1.1.1.35 | - | -
Acetyl-CoA C-acyltransferase (octanoyl-CoA) (r) | 3-Oxodecanoyl-CoA + CoA → Acetyl-CoA + Octanoyl-CoA (n-C8:0CoA) | cytosol | 2.3.1.16, 2.3.1.9 | - | -
Acetyl-CoA C-acyltransferase (decanoyl-CoA) (r) | Acetyl-CoA + Decanoyl-CoA (n-C10:0CoA) → 3-Oxododecanoyl-CoA + CoA | cytosol | 2.3.1.9 | fadA or fadI | -
3-hydroxyacyl-CoA dehydrogenase (3-oxododecanoyl-CoA) | 3-Oxododecanoyl-CoA + H+ + NADH → (S)-3-Hydroxydodecanoyl-CoA + NAD+ | cytosol | 1.1.1.35, 1.1.1.211 | fadB or fadJ | -
3-hydroxyacyl-CoA dehydratase (3-hydroxydodecanoyl-CoA) | (S)-3-Hydroxydodecanoyl-CoA → Trans-Dodec-2-enoyl-CoA + H2O | cytosol | 4.2.1.17, 4.2.1.74 | fadJ or fadB | -
3-hydroxyacyl-CoA dehydratase (3-hydroxydodecanoyl-CoA) | Trans-Dodec-2-enoyl-CoA + H2O → (S)-3-Hydroxydodecanoyl-CoA | cytosol | 4.2.1.17, 4.2.1.74 | - | -
3-hydroxyacyl-CoA dehydrogenase (3-oxododecanoyl-CoA) | (S)-3-Hydroxydodecanoyl-CoA + NAD+ → 3-Oxododecanoyl-CoA + H+ + NADH | cytosol | 1.1.1.211, 1.1.1.35 | - | -
Acetyl-CoA C-acyltransferase (decanoyl-CoA) (r) | 3-Oxododecanoyl-CoA + CoA → Acetyl-CoA + Decanoyl-CoA (n-C10:0CoA) | cytosol | 2.3.1.9 | - | -
Acetyl-CoA C-acyltransferase (dodecanoyl-CoA) (r) | Acetyl-CoA + Dodecanoyl-CoA (n-C12:0CoA) → 3-Oxotetradecanoyl-CoA + CoA | cytosol | 2.3.1.9, 2.3.1.16 | fadI or fadA | -
Acetyl-CoA C-acetyltransferase | 2 Acetyl-CoA → Acetoacetyl-CoA + CoA | cytosol | 2.3.1.9 | atoB or fadI or fadA | -
3-hydroxyacyl-CoA dehydrogenase (acetoacetyl-CoA) | Acetoacetyl-CoA + H+ + NADH → (S)-3-Hydroxybutanoyl-CoA + NAD+ | cytosol | 1.1.1.35 | fadB or fadJ | -
3-hydroxyacyl-CoA dehydratase (3-hydroxybutanoyl-CoA) | (S)-3-Hydroxybutanoyl-CoA → Crotonoyl-CoA + H2O | cytosol | 4.2.1.150, 4.2.1.17, 4.2.1.55 | fadJ or fadB | -
Acyl-CoA dehydrogenase (butanoyl-CoA) | Crotonoyl-CoA + FADH2 → Butanoyl-CoA + FAD | cytosol | - | ydiO | -
Acyl-CoA dehydrogenase (butanoyl-CoA) | Butanoyl-CoA + FAD → Crotonoyl-CoA + FADH2 | cytosol | 1.3.99.3, 1.3.8.1, 1.3.99.-, 1.3.3.6, 1.3.8.7 | fadE | -
3-hydroxyacyl-CoA dehydratase (3-hydroxybutanoyl-CoA) | Crotonoyl-CoA + H2O → (S)-3-Hydroxybutanoyl-CoA | cytosol | 4.2.1.150, 4.2.1.17, 4.2.1.55 | - | -
3-hydroxyacyl-CoA dehydrogenase (acetoacetyl-CoA) | (S)-3-Hydroxybutanoyl-CoA + NAD+ → Acetoacetyl-CoA + H+ + NADH | cytosol | 1.1.1.35 | - | -
Acetyl-CoA C-acetyltransferase | Acetoacetyl-CoA + CoA → 2 Acetyl-CoA | cytosol | 2.3.1.9 | - | -
Beta-ketoacyl-ACP synthase (2) | Acetyl-CoA + H+ + Malonyl-[acyl-carrier protein] → Acetoacetyl-ACP + CO2 + CoA | cytosol | 2.3.1.180 | fabH | -
Acetyl-CoA:oxalate CoA-transferase | Acetyl-CoA + Oxalate → Acetate + Oxalyl-CoA | cytosol | - | yfdE | -
Acetyl-CoA:oxalate CoA-transferase | Acetate + Oxalyl-CoA → Acetyl-CoA + Oxalate | cytosol | - | - | -
Acetyl-CoA acyltransferase (hexadecanoyl-CoA), (r) | Acetyl-CoA + Palmitoyl-CoA (n-C16:0CoA) → 3-Oxooctadecanoyl-CoA + CoA | cytosol | - | - | -
3-hydroxyacyl-CoA dehydrogenase (3-oxooctadecanoyl-CoA), peroxisomal | 3-Oxooctadecanoyl-CoA + H+ + NADH → (S)-3-Hydroxyoctadecanoyl-CoA + NAD+ | cytosol | 1.1.1.35 | fadB or fadJ | -
3-hydroxyacyl-CoA dehydratase (3-hydroxyoctadecanoyl-CoA) | (S)-3-Hydroxyoctadecanoyl-CoA → H2O + Trans-Octadec-2-enoyl-CoA | cytosol | 4.2.1.134, 4.2.1.17 | fadJ or fadB | -
3-hydroxyacyl-CoA dehydratase (3-hydroxyoctadecanoyl-CoA) | H2O + Trans-Octadec-2-enoyl-CoA → (S)-3-Hydroxyoctadecanoyl-CoA | cytosol | 4.2.1.134, 4.2.1.17 | - | -
3-hydroxyacyl-CoA dehydrogenase (3-oxooctadecanoyl-CoA), peroxisomal | (S)-3-Hydroxyoctadecanoyl-CoA + NAD+ → 3-Oxooctadecanoyl-CoA + H+ + NADH | cytosol | 1.1.1.35 | - | -
Acetyl-CoA acyltransferase (hexadecanoyl-CoA), (r) | 3-Oxooctadecanoyl-CoA + CoA → Acetyl-CoA + Palmitoyl-CoA (n-C16:0CoA) | cytosol | - | fadI or fadA | -
Acyl-CoA dehydrogenase (hexadecanoyl-CoA) | FAD + Palmitoyl-CoA (n-C16:0CoA) → FADH2 + Trans-Hexadec-2-enoyl-CoA | cytosol | 1.3.99.3, 1.3.8.9, 1.3.99.-, 1.3.3.6, 1.3.8.8, 1.3.8.7 | fadE | -
Acyl-CoA dehydrogenase (hexadecanoyl-CoA) | FADH2 + Trans-Hexadec-2-enoyl-CoA → FAD + Palmitoyl-CoA (n-C16:0CoA) | cytosol | 1.3.3.6, 1.3.8.7, 1.3.8.8 | - | -
3-cis-2-trans-enoyl-CoA isomerase | Trans-Hexadec-2-enoyl-CoA → Hexadecenoyl-CoA (n-C16:1CoA) | cytosol | 5.3.3.8 | - | -
3-cis-2-trans-enoyl-CoA isomerase | Hexadecenoyl-CoA (n-C16:1CoA) → Trans-Hexadec-2-enoyl-CoA | cytosol | 5.3.3.8 | fadB | -
Acyl-CoA dehydrogenase (octadecanoyl-CoA) | FADH2 + Trans-Octadec-2-enoyl-CoA → FAD + Stearoyl-CoA (n-C18:0CoA) | cytosol | - | - | -
Acyl-CoA dehydrogenase (octadecanoyl-CoA) | FAD + Stearoyl-CoA (n-C18:0CoA) → FADH2 + Trans-Octadec-2-enoyl-CoA | cytosol | - | fadE | -
3-cis-2-trans-enoyl-CoA isomerase | Trans-Octadec-2-enoyl-CoA → Octadecenoyl-CoA (n-C18:1CoA) | cytosol | 5.3.3.8 | - | -
3-cis-2-trans-enoyl-CoA isomerase | Octadecenoyl-CoA (n-C18:1CoA) → Trans-Octadec-2-enoyl-CoA | cytosol | 5.3.3.8 | fadB | -
Acyl-CoA dehydrogenase (decanoyl-CoA) | Decanoyl-CoA (n-C10:0CoA) + FAD → Trans-Dec-2-enoyl-CoA + FADH2 | cytosol | 1.3.99.3 | fadE | -
Acyl-CoA dehydrogenase (decanoyl-CoA) | Trans-Dec-2-enoyl-CoA + FADH2 → Decanoyl-CoA (n-C10:0CoA) + FAD | cytosol | 1.3.99.3 | - | -
Acyl-CoA dehydrogenase (dodecanoyl-CoA) | Trans-Dodec-2-enoyl-CoA + FADH2 → Dodecanoyl-CoA (n-C12:0CoA) + FAD | cytosol | 1.3.3.6, 1.3.8.7, 1.3.8.8 | - | -
Acyl-CoA dehydrogenase (dodecanoyl-CoA) | Dodecanoyl-CoA (n-C12:0CoA) + FAD → Trans-Dodec-2-enoyl-CoA + FADH2 | cytosol | 1.3.99.3, 1.3.99.-, 1.3.3.6, 1.3.8.8, 1.3.8.7 | fadE | -
Acyl-CoA dehydrogenase (octanoyl-CoA) | FAD + Octanoyl-CoA (n-C8:0CoA) → FADH2 + Trans-Oct-2-enoyl-CoA | cytosol | 1.3.99.3, 1.3.99.-, 1.3.3.6, 1.3.8.8, 1.3.8.7 | fadE | -
Acyl-CoA dehydrogenase (octanoyl-CoA) | FADH2 + Trans-Oct-2-enoyl-CoA → FAD + Octanoyl-CoA (n-C8:0CoA) | cytosol | 1.3.3.6, 1.3.8.7, 1.3.8.8 | - | -
Acyl-CoA dehydrogenase (hexanoyl-CoA) | FAD + Hexanoyl-CoA (n-C6:0CoA) → FADH2 + Trans-Hex-2-enoyl-CoA | cytosol | 1.3.99.3 | fadE | -
Acyl-CoA dehydrogenase (hexanoyl-CoA) | FADH2 + Trans-Hex-2-enoyl-CoA → FAD + Hexanoyl-CoA (n-C6:0CoA) | cytosol | 1.3.99.3 | - | -
Acyl-CoA dehydrogenase (tetradecanoyl-CoA) | FAD + Tetradecanoyl-CoA (n-C14:0CoA) → FADH2 + Trans-Tetradec-2-enoyl-CoA | cytosol | 1.3.99.3, 1.3.8.9, 1.3.99.-, 1.3.3.6, 1.3.8.8, 1.3.8.7 | fadE | -
Acyl-CoA dehydrogenase (tetradecanoyl-CoA) | FADH2 + Trans-Tetradec-2-enoyl-CoA → FAD + Tetradecanoyl-CoA (n-C14:0CoA) | cytosol | 1.3.3.6, 1.3.8.7, 1.3.8.8 | - | -
3-cis-2-trans-enoyl-CoA isomerase | Trans-Tetradec-2-enoyl-CoA → Tetradecenoyl-CoA (n-C14:1CoA) | cytosol | 5.3.3.8 | - | -
3-cis-2-trans-enoyl-CoA isomerase | Tetradecenoyl-CoA (n-C14:1CoA) → Trans-Tetradec-2-enoyl-CoA | cytosol | 5.3.3.8 | fadB | -
Malonyl-ACP decarboxylase | H+ + Malonyl-[acyl-carrier protein] → Acetyl-ACP + CO2 | cytosol | 4.1.1.87 | fabB | -
Malonyl-CoA-ACP transacylase | CoA + Malonyl-[acyl-carrier protein] → Acyl carrier protein + Malonyl CoA | cytosol | 2.3.1.-, 2.3.1.0, 2.3.1.39 | - | -

Genes: fadJ, fadB, accD, accB, accC, accA, fabB, fabF, acpP, fabD, fabH, fadI, fadA, atoB, fadE, ydiO, yfdE